Tryptophan metabolism in Lacticaseibacillus rhamnosus
Subsystem of Lactobacillus rhamnosus strain 870_LRHA (Tjmoutinho/Lactobacillus), a genome-scale metabolic model of Lacticaseibacillus rhamnosus. It holds 4 reactions and 3 genes.
The model file names no subsystems; reactions are grouped by the subsystem or pathway that their identifiers have in BiGG, VMH, KEGG or MetaCyc, so a group may be only a fragment of its pathway.

1. rxn03366 (rxn03366_c), EC 1.2.1.-
   H2O + NADP + 5-(2'-Formylethyl)-4,6-dihydroxypicolinate <=> NADPH + 2 H+ + 5-(2'-Carboxyethyl)-4,6-dihydroxypicolinate  (cytosol)
   Genes: 47715__SBML_DOTlSBML_DOT__peg_._2881

2. rxn03365 (rxn03365_c), EC 1.2.1.-
   H2O + NAD + 5-(2'-Formylethyl)-4,6-dihydroxypicolinate <=> NADH + 2 H+ + 5-(2'-Carboxyethyl)-4,6-dihydroxypicolinate  (cytosol)
   Genes: 47715__SBML_DOTlSBML_DOT__peg_._2881

3. 2-oxoadipate dehydrogenase complex (rxn01418_c), EC 1.2.4.2, 1.8.1.4, 2.3.1.61
   NAD + CoA + H+ + 2-Oxoadipate <=> NADH + CO2 + Glutaryl-CoA  (cytosol)
   Genes: 47715__SBML_DOTlSBML_DOT__peg_._1827

4. Indole-3-acetamide amidohydrolase (rxn02222_c), EC 3.5.1.4
   H2O + Indole-3-acetamide => NH3 + Indoleacetate  (cytosol)
   Genes: 47715__SBML_DOTlSBML_DOT__peg_._1890